Squalene and cholesterol synthesis in Bacillus cereus m1550
Subsystem of AGORA2 Bacillus cereus m1550, a genome-scale metabolic model of Bacillus cereus m1550, version 2.01. It holds 4 reactions and 8 genes.

- (R)-5-Diphosphomevalonate + ATP → ADP + CO2 + Isopentenyl diphosphate + phosphate in the cytosol. Diphosphomevalonate Decarboxylase, Cytosol, encoded by WP_000252605.1.
- Isopentenyl diphosphate ⇌ Dimethylallyl diphosphate in the cytosol. Isopentenyl-Diphosphate D-Isomerase (EC 5.3.3.2), encoded by BCERE0011_RS07120.
- Farnesyl diphosphate ⇌ alpha-Farnesene + Diphosphate in the cytosol. (2E,6E)-farnesyl-diphosphate diphosphate-lyase(alpha-farnesene-forming), encoded by WP_001269425.1 or BCERE0011_RS07035 or WP_001269384.1 or BCERE0011_RS13900.
- ATP + (R)-mevalonate → (R)-5-phosphonatomevalonate(3-) + ADP + H+ in the cytosol. Mevalonate Kinase (ATP) Cytosol, encoded by BCERE0011_RS03555 or WP_001246640.1.

Genes: WP_000252605.1, WP_001269425.1, BCERE0011_RS07035, WP_001269384.1, BCERE0011_RS13900, BCERE0011_RS07120, BCERE0011_RS03555, WP_001246640.1